Cardiolipin Biosynthesis CL(18:4(6Z,9Z,12Z,15Z)/16:0/14:0/22:5(7Z,10Z,13Z,16Z,19Z)) (SMP0659592)

Organism: Rattus norvegicus
Category: Metabolite Pathway / Metabolic
Propagated by homology from SMP0219

Summary:
Cardiolipin (CL) is an important component of the inner mitochondrial membrane where it constitutes about 20% of the total lipid composition. It is essential for the optimal function of numerous enzymes that are involved in mitochondrial energy metabolism (Wikipedia). Cardiolipin biosynthesis occurs mainly in the mitochondria, but there also exists an alternative synthesis route for CDP-diacylglycerol that takes place in the endoplasmic reticulum. This second route may supplement this pathway. All membrane-localized enzymes are coloured dark green in the image. First, dihydroxyacetone phosphate (or glycerone phosphate) from glycolysis is used by the cytosolic enzyme glycerol-3-phosphate dehydrogenase [NAD(+)] to synthesize sn-glycerol 3-phosphate. Second, the mitochondrial outer membrane enzyme glycerol-3-phosphate acyltransferase esterifies an acyl-group to the sn-1 position of sn-glycerol 3-phosphate to form 1-acyl-sn-glycerol 3-phosphate (lysophosphatidic acid or LPA). Third, the enzyme 1-acyl-sn-glycerol-3-phosphate acyltransferase converts LPA into phosphatidic acid (PA or 1,2-diacyl-sn-glycerol 3-phosphate) by esterifying an acyl-group to the sn-2 position of the glycerol backbone. PA is then transferred to the inner mitochondrial membrane to continue cardiolipin synthesis. Fourth, magnesium-dependent phosphatidate cytidylyltransferase catalyzes the conversion of PA into CDP-diacylglycerol. Fifth, CDP-diacylglycerol--glycerol-3-phosphate 3-phosphatidyltransferase synthesizes phosphatidylglycerophosphate (PGP). Sixth, phosphatidylglycerophosphatase and protein-tyrosine phosphatase dephosphorylates PGP to form phosphatidylglycerol (PG). Last, cardiolipin synthase catalyzes the synthesis of cardiolipin by transferring a phosphatidyl group from a second CDP-diacylglycerol to PG. It requires a divalent metal cation cofactor.

References:
PMID 15057822, PMID 22673903, PMID 15489334, PMID 15632090